A KEGG organism pathway
Organism: Bacillus velezensis FZB42 (Prokaryotes > Bacteria > Bacilli > Bacillus)
Derived from the reference map by orthology, which does not show that the pathway is active here.

Reactions:
- L-Glutamate => L-Glutamyl 5-phosphate. ATP + L-Glutamate <=> ADP + L-Glutamyl 5-phosphate (R00239, EC 2.7.2.11). Catalysed by glutamate 5-kinase: RBAM_012930, proB (RBAM_018640).
- L-Glutamyl 5-phosphate => L-Glutamate 5-semialdehyde. L-Glutamate 5-semialdehyde + Orthophosphate + NADP+ <=> L-Glutamyl 5-phosphate + NADPH + H+ (R03313, EC 1.2.1.41). Catalysed by glutamate-5-semialdehyde dehydrogenase: proA (RBAM_012940).

The pathway described above: Carbapenem biosynthesis - Bacillus velezensis FZB42
KEGG pathway bay00332
Class: Metabolism > Biosynthesis of other secondary metabolites

Carbapenems are broad-spectrum beta-lactam antibiotics, which are often considered as the antibiotics of last resort. A naturally occurring carbapenem, thienamycin, was first discovered in Streptomyces cattleya. This diagram shows how a simple carbapenem, carbapenem-3-carboxylate, is synthesized from malonyl-CoA and pyrroline-5-carboxylate. For structurally complex carbapenems, such as thienamycin, olivanic acid, epi-thienamycin and carbapenems of the OA-6129 group, uncertainty remains about the mechanism and timing for the inversion of the C-5 carbapenam bridgehead, the desaturation of the C-2/C-3 bond and the attachment of the C-2 and C-6 side chains.
